A KEGG organism pathway
Organism: Rhodococcus sp. P1Y (Prokaryotes > Bacteria > Actinomycetota > Rhodococcus)
Projected from a reference pathway through KEGG orthologs, so not all of it need apply to this organism.

## Reaction sequence 1
(1) 5-(2-Hydroxyethyl)-4-methylthiazole => 4-Methyl-5-(2-phosphooxyethyl)thiazole. ATP + 5-(2-Hydroxyethyl)-4-methylthiazole <=> ADP + 4-Methyl-5-(2-phosphooxyethyl)thiazole (R04448, EC 2.7.1.50). Catalysed by hydroxyethylthiazole kinase: D8W71_09065.
(2) New starting compound: 4-Amino-5-hydroxymethyl-2-methylpyrimidine => 4-Amino-2-methyl-5-(phosphooxymethyl)pyrimidine. ATP + 4-Amino-5-hydroxymethyl-2-methylpyrimidine <=> ADP + 4-Amino-2-methyl-5-(phosphooxymethyl)pyrimidine (R03471, EC 2.7.1.49). Catalysed by hydroxymethylpyrimidine/phosphomethylpyrimidine kinase: thiD (D8W71_26015).
(3) 4-Amino-2-methyl-5-(phosphooxymethyl)pyrimidine => 4-Amino-5-hydroxymethyl-2-methylpyrimidine diphosphate. ATP + 4-Amino-2-methyl-5-(phosphooxymethyl)pyrimidine <=> ADP + 4-Amino-5-hydroxymethyl-2-methylpyrimidine diphosphate (R04509, EC 2.7.4.7). Catalysed by hydroxymethylpyrimidine/phosphomethylpyrimidine kinase: thiD.
(4) 4-Amino-5-hydroxymethyl-2-methylpyrimidine diphosphate + 4-Methyl-5-(2-phosphooxyethyl)thiazole => Thiamin monophosphate. 4-Amino-5-hydroxymethyl-2-methylpyrimidine diphosphate + 4-Methyl-5-(2-phosphooxyethyl)thiazole <=> Diphosphate + Thiamin monophosphate (R03223, EC 2.5.1.3). Catalysed by thiamine-phosphate pyrophosphorylase: D8W71_26055.

## Reaction sequence 2 (genes listed for only part of it)
(1) Sulfur-carrier protein => Adenylyl-[sulfur-carrier protein]. Reaction R07459. No gene is listed for this step.
(2) Adenylyl-[sulfur-carrier protein] => Thiocarboxy-[sulfur-carrier protein]. Reaction R07461. No gene is listed for this step.
(3) New starting compound: Glycine => Iminoglycine. Glycine + Oxygen <=> Iminoglycine + Hydrogen peroxide (R07463, EC 1.4.3.19). Catalysed by glycine oxidase: thiO (D8W71_26050).
(4) 1-Deoxy-D-xylulose 5-phosphate + Iminoglycine + Thiocarboxy-[sulfur-carrier protein] => 2-[(2R,5Z)-2-Carboxy-4-methylthiazol-5(2H)-ylidene]ethyl phosphate. 1-Deoxy-D-xylulose 5-phosphate + Iminoglycine + Thiocarboxy-[sulfur-carrier protein] <=> 2-[(2R,5Z)-2-Carboxy-4-methylthiazol-5(2H)-ylidene]ethyl phosphate + Sulfur-carrier protein + 2 H2O (R10247, EC 2.8.1.10). Catalysed by thiazole synthase: D8W71_26040.
(5) 2-[(2R,5Z)-2-Carboxy-4-methylthiazol-5(2H)-ylidene]ethyl phosphate => 2-(2-Carboxy-4-methylthiazol-5-yl)ethyl phosphate. Reaction R09977. No gene is listed for this step.
(6) New starting compound: Aminoimidazole ribotide => 4-Amino-2-methyl-5-(phosphooxymethyl)pyrimidine. Reaction R03472. No gene is listed for this step.
(7) 4-Amino-2-methyl-5-(phosphooxymethyl)pyrimidine => 4-Amino-5-hydroxymethyl-2-methylpyrimidine diphosphate. Reaction R04509 (thiD), as in step 3 of reaction sequence 1.
(8) 4-Amino-5-hydroxymethyl-2-methylpyrimidine diphosphate + 2-(2-Carboxy-4-methylthiazol-5-yl)ethyl phosphate => Thiamin monophosphate. 4-Amino-5-hydroxymethyl-2-methylpyrimidine diphosphate + 2-(2-Carboxy-4-methylthiazol-5-yl)ethyl phosphate <=> Thiamin monophosphate + Diphosphate + CO2 (R10712, EC 2.5.1.3). Catalysed by thiamine-phosphate pyrophosphorylase: D8W71_26055.
(9) Thiamin monophosphate => Thiamin diphosphate. ATP + Thiamin monophosphate <=> ADP + Thiamin diphosphate (R00617, EC 2.7.4.16). Catalysed by thiamine-monophosphate kinase: D8W71_14830.

## Further reactions
Thiamin monophosphate => Thiamine. Thiamin monophosphate + H2O <=> Thiamine + Orthophosphate (R02135, EC 3.1.3.100). Catalysed by ribosome biogenesis GTPase / thiamine phosphate phosphatase: rsgA (D8W71_07535), rsgA (D8W71_14025).
Thiamin diphosphate => Thiamin monophosphate. Thiamin diphosphate + H2O <=> Thiamin monophosphate + Orthophosphate (R00615, EC 3.6.1.-). Catalysed by ribosome biogenesis GTPase / thiamine phosphate phosphatase: rsgA.
Thiamin diphosphate => Thiamin triphosphate. Thiamin diphosphate + ADP <=> Thiamin triphosphate + AMP (R11319, EC 2.7.4.3). Catalysed by adenylate kinase: D8W71_12920.
Thiamine => 4-Amino-5-hydroxymethyl-2-methylpyrimidine + 5-(2-Hydroxyethyl)-4-methylthiazole. Thiamine + H2O <=> 4-Amino-5-hydroxymethyl-2-methylpyrimidine + 5-(2-Hydroxyethyl)-4-methylthiazole + H+ (R02133, EC 3.5.99.2). Catalysed by thiaminase (transcriptional activator TenA): D8W71_23295.
4-Amino-5-aminomethyl-2-methylpyrimidine => 4-Amino-5-hydroxymethyl-2-methylpyrimidine. 4-Amino-5-aminomethyl-2-methylpyrimidine + H2O <=> 4-Amino-5-hydroxymethyl-2-methylpyrimidine + Ammonia (R09993, EC 3.5.99.2). Catalysed by thiaminase (transcriptional activator TenA): D8W71_23295.
D-Glyceraldehyde 3-phosphate + Pyruvate => 1-Deoxy-D-xylulose 5-phosphate. Pyruvate + D-Glyceraldehyde 3-phosphate <=> 1-Deoxy-D-xylulose 5-phosphate + CO2 (R05636, EC 2.2.1.7). Catalysed by 1-deoxy-D-xylulose-5-phosphate synthase: dxs (D8W71_16070).
[Enzyme]-cysteine + L-Cysteine => [Enzyme]-S-sulfanylcysteine. [Enzyme]-cysteine + L-Cysteine <=> [Enzyme]-S-sulfanylcysteine + L-Alanine (R07460, EC 2.8.1.7). Catalysed by cysteine desulfurase: D8W71_11035, D8W71_14615.

Name of this pathway: Thiamine metabolism - Rhodococcus sp. P1Y
KEGG pathway rhop00730
Class: Metabolism > Metabolism of cofactors and vitamins

## Modules complete in this genome
Thiamine salvage pathway, HMP/HET => TMP (M00899)
